One subsystem of AGORA2 Blautia nov ERR1204049, a genome-scale metabolic model of Blautia nov ERR1204049, version 2.01: 4 reactions and 7 genes.

1. adenosylmethionine-8-amino-7-oxononanoate transaminase, EC 2.6.1.62
   8-Amino-7-oxononanoate + S-Adenosyl-L-methionine <=> S-Adenosyl-4-methylthio-2-oxobutanoate + 7,8-Diaminononanoate  (cytosol)
   Genes: ERR1204049.contigs.RAST.CDS.2444

2. dethiobiotin synthase, EC 6.3.3.3
   ATP + Carbon dioxide + 7,8-Diaminononanoate => ADP + Dethiobiotin + 3 proton + hydrogenphosphate  (cytosol)
   Genes: ERR1204049.contigs.RAST.CDS.2445

3. Biotin synthase, EC 2.8.1.6
   S-Adenosyl-L-methionine + Dethiobiotin + Sulfur => Biotin + 5-Deoxyadenosine + proton + L-methionine  (cytosol)
   Genes: ERR1204049.contigs.RAST.CDS.2446

4. biotin-carboxyl-carrier-protein:carbon-dioxide ligase (ADP-forming)
   Holocarboxylase (biotin covalent bound to Lys residue of apoC) + ATP + Bicarbonate => ADP + Carboxybiotin-carboxyl-carrier protein + proton + hydrogenphosphate  (cytosol)
   Genes: unknown gene and ERR1204049.contigs.RAST.CDS.1336 and ERR1204049.contigs.RAST.CDS.1334 and (ERR1204049.contigs.RAST.CDS.318 or ERR1204049.contigs.RAST.CDS.1473)

Genes: ERR1204049.contigs.RAST.CDS.2444, ERR1204049.contigs.RAST.CDS.1336, ERR1204049.contigs.RAST.CDS.1334, ERR1204049.contigs.RAST.CDS.318, ERR1204049.contigs.RAST.CDS.1473, ERR1204049.contigs.RAST.CDS.2446, ERR1204049.contigs.RAST.CDS.2445

Subsystem: Biotin metabolism